Exchange/demand reaction in Staphylococcus hominis subsp. hominis C80
Subsystem of AGORA 1.03 Staphylococcus hominis subsp. hominis C80, a genome-scale metabolic model of Staphylococcus hominis subsp. hominis C80. It holds 150 reactions and 110 genes.

1. Demand for ATP, Cytosolic (DM_atp_c_)
   ATP + H2O → ADP + H+ + phosphate  (cytosol)
   Genes: g.1455.peg.1917

2. DNA replication (dreplication)
   → DNA replication  (cytosol)
   Genes: g.1455.peg.834 and g.1455.peg.2022 and g.1455.peg.26 and unknown gene and (g.1455.peg.2108 or g.1455.peg.533) and g.1455.peg.426 and g.1455.peg.2048 and g.1455.peg.2037 and g.1455.peg.892 and g.1455.peg.2003 and g.1455.peg.597 and g.1455.peg.789 and unknown gene and g.1455.peg.670 and g.1455.peg.952 and g.1455.peg.2089 and g.1455.peg.1433 and g.1455.peg.694 and g.1455.peg.366 and unknown gene and g.1455.peg.2191 and g.1455.peg.975 and (g.1455.peg.2014 or g.1455.peg.1803)

3. Protein biosynthesis (pbiosynthesis)
   → Protein biosynthesis  (cytosol)
   Genes: g.1455.peg.650 and g.1455.peg.636 and g.1455.peg.2181 and g.1455.peg.774 and g.1455.peg.47 and g.1455.peg.931 and g.1455.peg.32 and g.1455.peg.763 and g.1455.peg.2142 and g.1455.peg.2115 and g.1455.peg.1628 and g.1455.peg.1013 and (g.1455.peg.673 or g.1455.peg.1204) and g.1455.peg.1652 and g.1455.peg.1977 and g.1455.peg.1555 and g.1455.peg.1056 and g.1455.peg.1166 and g.1455.peg.1062 and g.1455.peg.1741 and g.1455.peg.928 and g.1455.peg.1370 and g.1455.peg.1748 and g.1455.peg.1936 and unknown gene and g.1455.peg.127 and g.1455.peg.83 and g.1455.peg.377 and g.1455.peg.2193 and g.1455.peg.984 and g.1455.peg.435 and g.1455.peg.1181 and g.1455.peg.1935 and g.1455.peg.725 and g.1455.peg.1466 and g.1455.peg.1985 and g.1455.peg.134 and g.1455.peg.278 and g.1455.peg.331 and g.1455.peg.76 and g.1455.peg.1089 and g.1455.peg.338 and g.1455.peg.596 and g.1455.peg.1825 and g.1455.peg.1470 and g.1455.peg.1648 and g.1455.peg.1723 and g.1455.peg.683 and g.1455.peg.947 and g.1455.peg.1829 and g.1455.peg.425 and g.1455.peg.6 and g.1455.peg.1424 and unknown gene and g.1455.peg.2073 and g.1455.peg.679 and g.1455.peg.1094 and unknown gene and g.1455.peg.2091 and g.1455.peg.612 and g.1455.peg.543 and g.1455.peg.261 and g.1455.peg.441 and g.1455.peg.1190 and g.1455.peg.1391 and (g.1455.peg.856 or g.1455.peg.471) and g.1455.peg.343 and g.1455.peg.493 and g.1455.peg.1595 and g.1455.peg.993 and g.1455.peg.978 and g.1455.peg.1429 and g.1455.peg.1896 and g.1455.peg.1299 and g.1455.peg.2212 and g.1455.peg.82 and g.1455.peg.1487

4. RNA transcription (rtranscription)
   → RNA transcription  (cytosol)
   Genes: g.1455.peg.482 and g.1455.peg.2182 and unknown genes and g.1455.peg.232 and g.1455.peg.2136 and g.1455.peg.1809 and g.1455.peg.966 and g.1455.peg.829 and g.1455.peg.302 and g.1455.peg.708 and g.1455.peg.1552 and g.1455.peg.286

Boundary reactions, cytosol, leaves the system: 5-Methylthio-D-ribose; L-homocysteine.

Boundary reactions, cytosol, both ways: 4,5-dihydroxy-2,3-pentanedione; Produced biomass; Peptidoglycan polymer (n-1 subunits).

Boundary reactions, extracellular space, both ways: 1,2-Diacyl-sn-glycerol (dioctadecanoyl, n-C18:0); meso-2,6-Diaminoheptanedioate; 3-methyl-2-oxopentanoate; 4-Aminobenzoate; 4-hydroxybenzoate; acetate; acetaldehyde; N-acetyl-D-glucosamine; (R)-Acetoin; Adenosine; D-alanine; L-alanine; L-alanyl-L-aspartate; L-alanyl-L-glutamine; L-alanyl-L-glutamate; L-alanylglycine; L-alanyl-L-histidine; L-alanyl-L-leucine; L-alanyl-L-threonine; Arbutin; L-argininium(1+); Arsenobetaine; L-asparagine; arsenite; arsenate; L-aspartate(1-); Biotin; calcium(2+); Cadmium; L-cysteinylglycine; Choline; Choline sulfate; Citrate; Chloride; carbon dioxide; Co2+; L-Carnitine; crotonobetaine; Cu2+; L-cysteine; Cytidine; 2-deoxyadenosine; Deoxycytidine; Deoxyguanosine; Diacetyl; Deoxyinosine; Deoxyuridine; ethanol; Fe2+; Fe3+; Ferrichrome; Formate; D-Fructose; D-Galactose; galactitol; D-Glucosamine; gamma-butyrobetaine; glycolaldehyde; D-glucose; D-gluconate; L-glutamine; L-glutamate(1-); Glycine; Glycyl-L-asparagine; Glycyl-L-aspartate; glycine betaine; Glycerol; Gly-Cys; Glycyl-L-glutamine; Glycyl-L-glutamate; Glycylleucine; Glycyl-L-methionine; Glycylphenylalanine; Glycylproline; Glycyl-L-tyrosine; Guanine; proton; Water; Hydrogen sulfide; Hg2+; L-histidine; L-isoleucine; indole-3-acetate; myo-inositol; Inosine; potassium; (R)-lactate; (S)-lactate; Lactose; L-leucine; L-lysinium(1+); Maltose; D-Mannose; D-Methionine; L-methionine; L-methionyl-L-alanine; L-methionine-R-sulfoxide; L-Methionine Sulfoxide; magnesium; Mn2+; D-Mannitol; Sodium; Nicotinate; Ammonium; nickel; Nitrite; Nitrate; O2; Ornithine; Lead; L-phenylalanine; Protoheme; hydrogenphosphate; propionate; Diphosphate; L-proline; Putrescine; Pyridoxamine; Pyridoxal; Pyridoxine; Riboflavin; Salicin; D-glucitol; D-serine; L-serine; Sulfite; sulfate; Spermidine; Succinate; Sucrose; Thiamin; L-threonine; Thymidine; Trehalose; L-tyrosine; uracil; Urea; Uridine; L-valine; Xanthine; Zinc.

Genes: g.1455.peg.1917, g.1455.peg.834, g.1455.peg.2022, g.1455.peg.26, g.1455.peg.2108, g.1455.peg.533, g.1455.peg.426, g.1455.peg.2048, g.1455.peg.2037, g.1455.peg.892, g.1455.peg.2003, g.1455.peg.597, g.1455.peg.789, g.1455.peg.670, g.1455.peg.952, g.1455.peg.2089, g.1455.peg.1433, g.1455.peg.694, g.1455.peg.366, g.1455.peg.2191, g.1455.peg.975, g.1455.peg.2014, g.1455.peg.1803, g.1455.peg.650, g.1455.peg.636, g.1455.peg.2181, g.1455.peg.774, g.1455.peg.47, g.1455.peg.931, g.1455.peg.32, g.1455.peg.763, g.1455.peg.2142, g.1455.peg.2115, g.1455.peg.1628, g.1455.peg.1013, g.1455.peg.673, g.1455.peg.1204, g.1455.peg.1652, g.1455.peg.1977, g.1455.peg.1555, g.1455.peg.1056, g.1455.peg.1166, g.1455.peg.1062, g.1455.peg.1741, g.1455.peg.928, g.1455.peg.1370, g.1455.peg.1748, g.1455.peg.1936, g.1455.peg.127, g.1455.peg.83, g.1455.peg.377, g.1455.peg.2193, g.1455.peg.984, g.1455.peg.435, g.1455.peg.1181, g.1455.peg.1935, g.1455.peg.725, g.1455.peg.1466, g.1455.peg.1985, g.1455.peg.134, g.1455.peg.278, g.1455.peg.331, g.1455.peg.76, g.1455.peg.1089, g.1455.peg.338, g.1455.peg.596, g.1455.peg.1825, g.1455.peg.1470, g.1455.peg.1648, g.1455.peg.1723, g.1455.peg.683, g.1455.peg.947, g.1455.peg.1829, g.1455.peg.425, g.1455.peg.6, g.1455.peg.1424, g.1455.peg.2073, g.1455.peg.679, g.1455.peg.1094, g.1455.peg.2091, g.1455.peg.612, g.1455.peg.543, g.1455.peg.261, g.1455.peg.441, g.1455.peg.1190, g.1455.peg.1391, g.1455.peg.856, g.1455.peg.471, g.1455.peg.343, g.1455.peg.493, g.1455.peg.1595, g.1455.peg.993, g.1455.peg.978, g.1455.peg.1429, g.1455.peg.1896, g.1455.peg.1299, g.1455.peg.2212, g.1455.peg.82, g.1455.peg.1487, g.1455.peg.482, g.1455.peg.2182, g.1455.peg.232, g.1455.peg.2136, g.1455.peg.1809, g.1455.peg.966, g.1455.peg.829, g.1455.peg.302, g.1455.peg.708, g.1455.peg.1552, g.1455.peg.286